Alanine, aspartate and glutamate metabolism in Rickettsia canadensis str. McKiel
Subsystem of KBase model GCF_000014345.1, a genome-scale metabolic model of Rickettsia canadensis str. McKiel. It holds 9 reactions and 4 genes.
The model file names no subsystems; reactions are grouped by the subsystem or pathway that their identifiers have in BiGG, VMH, KEGG or MetaCyc, so a group may be only a fragment of its pathway.

- ATP + NH3 + L-Aspartate => PPi + AMP + 2 H+ + L-Asparagine in the cytosol. L-Aspartate:ammonia ligase (AMP-forming) (EC 6.3.1.1, 6.3.5.4), no gene assigned.
- CO2 + NH3 + L-Aspartate => H2O + 2 H+ + N-Carbamoyl-L-aspartate in the cytosol. N-Carbamoyl-L-aspartate amidohydrolase (EC 3.5.1.7), no gene assigned.
- H2O + NAD + L-Glutamate <=> NADH + NH3 + 2-Oxoglutarate + H+ in the cytosol. L-Glutamate:NAD+ oxidoreductase (deaminating) (EC 1.4.1.2, 1.4.1.3, 1.4.1.4), encoded by A1E_RS04340.
- 2-Oxoglutarate + L-Aspartate <=> L-Glutamate + Oxaloacetate in the cytosol. L-Aspartate:2-oxoglutarate aminotransferase (EC 2.6.1.1), encoded by A1E_RS00410.
- ATP + NH3 + L-Glutamate => ADP + Phosphate + L-Glutamine + H+ in the cytosol. L-Glutamate:ammonia ligase (ADP-forming) (EC 6.3.1.2), encoded by A1E_RS02610.
- NADP + 2 L-Glutamate <=> NADPH + 2-Oxoglutarate + L-Glutamine + H+ in the cytosol. L-Glutamate:NADP+ oxidoreductase (transaminating) (EC 1.4.1.13), encoded by A1E_RS00025.
- L-Glutamine + D-fructose-6-phosphate => L-Glutamate + D-Glucosamine phosphate in the cytosol. L-glutamine:D-fructose-6-phosphate isomerase (deaminating) (EC 2.6.1.16), no gene assigned.
- L-Glutamate + H+ => CO2 + GABA in the cytosol. L-glutamate 1-carboxy-lyase (4-aminobutanoate-forming) (EC 4.1.1.15), no gene assigned.
- Pyruvate + L-Glutamate => 2-Oxoglutarate + L-Alanine in the cytosol. L-Alanine:2-oxoglutarate aminotransferase (EC 2.6.1.2), no gene assigned.

Genes: A1E_RS04340, A1E_RS02610, A1E_RS00410, A1E_RS00025